One subsystem of filtered-Reactions.tbl (DriesClose/Validation-PaRMMoSaHN), a genome-scale metabolic model of an organism or community that the file does not name: 4 reactions and 1 gene.

reaction | equation | compartment | EC | gene rule | PMID
D-glucuronate aldose-ketose-isomerase | Glucuronate <=> D-Fructuronate | cytosol | 5.3.1.12 | BCPNCO_03710 | -
D-glucuronate aldose-ketose-isomerase | beta-D-Glucuronic acid <=> D-Fructuronate | cytosol | 5.3.1.12 | BCPNCO_03710 | -
D-Galacturonate aldose-ketose-isomerase | D-Galacturonate <=> D-Tagaturonate | cytosol | 5.3.1.12 | BCPNCO_03710 | -
D-Galacturonate aldose-ketose-isomerase | galacturonate <=> D-Tagaturonate | cytosol | 5.3.1.12 | BCPNCO_03710 | -

Subsystem: beta-D-glucuronide and D-glucuronate degradation